Propanoate metabolism in an organism or community that the file does not name
Subsystem of S70_minglc_871_04-11-2021 (andreas-wagner-uzh/community-assembly-2022), a genome-scale metabolic model of an organism or community that the file does not name. It holds 5 reactions.
The model file names no subsystems; reactions are grouped by the subsystem or pathway that their identifiers have in BiGG, VMH, KEGG or MetaCyc, so a group may be only a fragment of its pathway.

1. Malonyl-CoA:pyruvate carboxyltransferase
   Pyruvate + Malonyl-CoA <=> Acetyl-CoA + Oxaloacetate  (cytosol)

2. Propanoate:CoA ligase (AMP-forming)
   ATP + ppa <=> PPi + Propionyladenylate  (cytosol)

3. 3-oxopropionyl-CoA:NAD+ oxidoreductase
   NADPH + H+ + Malonyl-CoA <=> H2O + NADP + 3-Oxopropionyl-CoA  (cytosol)

4. rxn03368
   NADP + 3-Hydroxypropanoyl-CoA <=> NADPH + H+ + 3-Oxopropionyl-CoA  (cytosol)

5. Lactoyl-CoA hydro-lyase
   H2O + Acrylyl-CoA => Lactoyl-CoA  (cytosol)